Oxidative phosphorylation - Chlamydia pneumoniae AR39
KEGG pathway cpa00190
Organism: Chlamydia pneumoniae AR39 (Prokaryotes > Bacteria > Chlamydiota > Chlamydia)
Projected from a reference pathway through KEGG orthologs, so not all of it need apply to this organism.
Class: Metabolism > Energy metabolism

Reactions:
  Succinate + Quinone => Fumarate + Hydroquinone. Quinone + Succinate <=> Hydroquinone + Fumarate (R02164, EC 1.3.5.1). Catalysed by succinate dehydrogenase flavoprotein subunit: CP_1083; succinate dehydrogenase iron-sulfur subunit: CP_1082; succinate dehydrogenase cytochrome b subunit: CP_1084.

Other genes on the map:
  CP_0672: cytochrome [K00425; EC 7.1.1.7]
  ubiquinol: oxidase, subunit I [K00425, K00426; EC 7.1.1.7, 7.1.1.7]
  CP_0671: cytochrome [K00426; EC 7.1.1.7]
  CP_0686: ATP synthase, subunit [K02117; EC 7.1.2.2, 7.2.2.1]
  CP_0685: ATP synthase, subunit [K02118]
  CP_0684: ATP synthase, subunit [K02120]
  CP_0688: ATP synthase, subunit E, putative [K02121]
  CP_0683: ATP synthase, subunit I, putative [K02123]
  CP_0682: ATP synthase, subunit K [K02124]
  CP_0948: inorganic pyrophosphatase [K01507; EC 3.6.1.1]
